One subsystem of Pichia pastoris (edkerk/PichiaPastoris-GEM), a genome-scale metabolic model of Komagataella pastoris: 2 reactions.

1. Extracellular transport of FAB
   FAB [cytosol] => FAB [extracellular]

Boundary reactions, extracellular, leaves the system: FAB.

Subsystem: Transport of FAB